F. saccharivorans H1 (complicatedZ/CGP): Histidine metabolism
Organism: an organism or community that the file does not name
8 reactions and 9 genes.
The model file names no subsystems; reactions are grouped by the subsystem or pathway that their identifiers have in BiGG, VMH, KEGG or MetaCyc, so a group may be only a fragment of its pathway.

reaction | equation | compartment | EC | gene rule | PMID
rxn02320_c0: 5-Amino-2-oxopentanoate:2-oxoglutarate aminotransferase | 2-Oxoglutarate + L-histidinol-phosphate <-> L-Glutamate + imidazole acetol-phosphate | cytosol | 2.6.1.9 | NOIBFMEG_00189 | -
rxn00789_c0: 1-(5-phospho-D-ribosyl)-ATP:diphosphate phospho-alpha-D-ribosyl-transferase | ATP + PRPP -> PPi + H+ + Phosphoribosyl-ATP | cytosol | 2.4.2.17 | NOIBFMEG_00364 or NOIBFMEG_00365 | -
rxn03175_c0: N-(5'-Phospho-D-ribosylformimino)-5-amino-1- (5''-phospho-D-ribosyl)-4-imidazolecarboxamide ketol-isomerase | H+ + phosphoribosylformiminoaicar-phosphate <-> phosphoribulosylformimino-AICAR-phosphate | cytosol | 5.3.1.16 | NOIBFMEG_00068 | -
rxn03135_c0: Imidazole-glycerol-3-phosphate synthase | L-Glutamine + phosphoribulosylformimino-AICAR-phosphate -> L-Glutamate + 2 H+ + D-erythro-imidazol-glycerol-phosphate + AICAR | cytosol | 2.4.2.-, 4.1.3.-, 4.3.2.10 | NOIBFMEG_01081 or NOIBFMEG_01080 | -
rxn02473_c0: D-erythro-1-(Imidazol-4-yl)glycerol 3-phosphate hydro-lyase | D-erythro-imidazol-glycerol-phosphate -> H2O + imidazole acetol-phosphate | cytosol | 4.2.1.19 | NOIBFMEG_00362 | -
rxn02160_c0: L-Histidinol-phosphate phosphohydrolase | H2O + L-histidinol-phosphate -> Phosphate + L-Histidinol | cytosol | 3.1.3.15 | NOIBFMEG_01869 | -
rxn02159_c0: L-Histidinol:NAD+ oxidoreductase | NAD + L-Histidinol <-> NADH + H+ + L-Histidinal | cytosol | 1.1.1.23 | NOIBFMEG_00363 | -
rxn00863_c0: L-Histidinal:NAD+ oxidoreductase | H2O + NAD + L-Histidinal -> NADH + 2 H+ + L-Histidine | cytosol | 1.1.1.23 | NOIBFMEG_00363 | -